Pathway: Metabolic pathways - Roseovarius indicus (part 6 of 10)
KEGG pathway rid01100
Organism: Roseovarius indicus (Prokaryotes > Bacteria > Alphaproteobacteria > Roseovarius)
Derived from the reference map by orthology, which does not show that the pathway is active here.

## Methylcitrate cycle (module M00982, partly present)
(4) (Z)-But-2-ene-1,2,3-tricarboxylate <=> (2S,3R)-3-Hydroxybutane-1,2,3-tricarboxylate. (2S,3R)-3-Hydroxybutane-1,2,3-tricarboxylate <=> (Z)-But-2-ene-1,2,3-tricarboxylate + H2O (R04425, EC 4.2.1.99). Catalysed by aconitate hydratase A / 2-methylisocitrate dehydratase: acnA.
(5) (2S,3R)-3-Hydroxybutane-1,2,3-tricarboxylate <=> Succinate. Reaction R00409. No gene is listed for this step.
(6) Succinate <=> Fumarate. Reaction R02164 (sdhA, sdhB, sdhC, RIdsm_04532), as in step 8 of module M00009.
(7) Fumarate <=> (S)-Malate. Reaction R01082 (fumC), as in step 9 of module M00009.
(8) (S)-Malate <=> Oxaloacetate. Reaction R00342 (mdh_3), as in step 10 of module M00009.

## GABA (gamma-Aminobutyrate) shunt (module M00027, partly present)
(1) L-Glutamate <=> 4-Aminobutanoate. Reaction R00261. No gene is listed for this step.
(2) 4-Aminobutanoate <=> Succinate semialdehyde. 4-Aminobutanoate + 2-Oxoglutarate <=> Succinate semialdehyde + L-Glutamate (R01648, EC 2.6.1.19). Catalysed by 4-aminobutyrate aminotransferase / (S)-3-amino-2-methylpropionate transaminase / 5-aminovalerate transaminase: gabT. Alternatively: 4-Aminobutanoate + Pyruvate <=> Succinate semialdehyde + L-Alanine (R10178, EC 2.6.1.96). Catalysed by 4-aminobutyrate---pyruvate transaminase: tpa_4 (RIdsm_04416).
(3) Succinate semialdehyde <=> Succinate. Succinate semialdehyde + NAD+ + H2O <=> Succinate + NADH + H+ (R00713, EC 1.2.1.16). Catalysed by succinate-semialdehyde dehydrogenase / glutarate-semialdehyde dehydrogenase: araE_1, araE_2, sad, gabD_2. Alternatively: Succinate semialdehyde + NADP+ + H2O <=> Succinate + NADPH + H+ (R00714, EC 1.2.1.16, 1.2.1.79). Catalysed by succinate-semialdehyde dehydrogenase / glutarate-semialdehyde dehydrogenase: araE_1, araE_2, sad, gabD_2.

## Tyrosine degradation, tyrosine => homogentisate (module M00044, partly present)
(1) L-Tyrosine <=> 3-(4-Hydroxyphenyl)pyruvate. L-Tyrosine + 2-Oxoglutarate <=> 3-(4-Hydroxyphenyl)pyruvate + L-Glutamate (R00734, EC 2.6.1.1, 2.6.1.9). Catalysed by aspartate aminotransferase: RIdsm_03356, RIdsm_04371; aspartate aminotransferase: tyrB (RIdsm_04709); histidinol-phosphate aminotransferase: hisC, hisC2.
(2) 3-(4-Hydroxyphenyl)pyruvate <=> Homogentisate. 3-(4-Hydroxyphenyl)pyruvate + Oxygen <=> Homogentisate + CO2 (R02521, EC 1.13.11.27). Catalysed by 4-hydroxyphenylpyruvate dioxygenase: hpd (RIdsm_01953).
(3) Homogentisate <=> 4-Maleylacetoacetate. Homogentisate + Oxygen <=> 4-Maleylacetoacetate (R02519, EC 1.13.11.5). Catalysed by homogentisate 1,2-dioxygenase: hmgA (RIdsm_04836).
(4) 4-Maleylacetoacetate <=> 4-Fumarylacetoacetate. Reaction R03181. No gene is listed for this step.
(5) 4-Fumarylacetoacetate <=> Acetoacetate + Fumarate. Acetoacetate + Fumarate <=> 4-Fumarylacetoacetate + H2O (R01364, EC 3.7.1.2). Catalysed by fumarylacetoacetate (FAA) hydrolase: RIdsm_04838.

## NAD biosynthesis, aspartate => quinolinate => NAD (module M00115, partly present)
(1) L-Aspartate <=> Iminoaspartate. L-Aspartate + NAD+ <=> Iminoaspartate + NADH + H+ (R07410, EC 1.4.1.21). Catalysed by aspartate dehydrogenase: nadX (RIdsm_01037). Alternatively: L-Aspartate + NADP+ <=> Iminoaspartate + NADPH + H+ (R07407, EC 1.4.1.21). Catalysed by aspartate dehydrogenase: nadX.
(2) Iminoaspartate <=> Quinolinate. Reaction R04292. No gene is listed for this step.
(3) Quinolinate <=> Nicotinate D-ribonucleotide. Reaction R03348. No gene is listed for this step.
(4) Nicotinate D-ribonucleotide <=> Deamino-NAD+. Reaction R03005 (nadD), as in step 8 of module M00912.
(5) Deamino-NAD+ <=> NAD+. Reaction R00189 (nadE), as in step 9 of module M00912.

## Semi-phosphorylative Entner-Doudoroff pathway, gluconate => glycerate-3P (module M00308, partly present)
(1) D-Gluconic acid <=> 2-Dehydro-3-deoxy-D-gluconate. Reaction R01538. No gene is listed for this step.
(2) 2-Dehydro-3-deoxy-D-gluconate <=> 2-Dehydro-3-deoxy-6-phospho-D-gluconate. ATP + 2-Dehydro-3-deoxy-D-gluconate <=> ADP + 2-Dehydro-3-deoxy-6-phospho-D-gluconate (R01541, EC 2.7.1.45). Catalysed by 2-dehydro-3-deoxygluconokinase: kdgK (RIdsm_01845).
(3) 2-Dehydro-3-deoxy-6-phospho-D-gluconate <=> D-Glyceraldehyde 3-phosphate + Pyruvate (R05605, EC 4.1.2.14). Catalysed by 2-dehydro-3-deoxyphosphogluconate aldolase / (4S)-4-hydroxy-2-oxoglutarate aldolase: eda (RIdsm_01853).
(4) D-Glyceraldehyde 3-phosphate <=> 3-Phospho-D-glyceroyl phosphate. Reaction R01061 (gapB, gapA_1, gapA_2), as in step 5 of module M00003.
(5) 3-Phospho-D-glyceroyl phosphate <=> 3-Phospho-D-glycerate. Reaction R01512 (pgk), as in step 4 of module M00003.

## Phenylalanine biosynthesis, chorismate => phenylpyruvate => phenylalanine (module M00024, partly present)
(1) Chorismate <=> Prephenate (R01715, EC 5.4.99.5). Catalysed by chorismate mutase: RIdsm_04821.
(2) Prephenate <=> Phenylpyruvate. Prephenate <=> Phenylpyruvate + H2O + CO2 (R01373, EC 4.2.1.51). Catalysed by prephenate dehydratase: pheA (RIdsm_00152).
(3) Phenylpyruvate <=> L-Phenylalanine. L-Phenylalanine + 2-Oxoglutarate <=> Phenylpyruvate + L-Glutamate (R00694, EC 2.6.1.1, 2.6.1.9). Catalysed by aspartate aminotransferase: RIdsm_03356, RIdsm_04371; aspartate aminotransferase: tyrB; histidinol-phosphate aminotransferase: hisC, hisC2.

## Methionine degradation (module M00035, partly present)
(1) L-Methionine <=> S-Adenosyl-L-methionine. Orthophosphate + Diphosphate + S-Adenosyl-L-methionine <=> ATP + L-Methionine + H2O (R00177, EC 2.5.1.6). Catalysed by S-adenosylmethionine synthetase: metK_1 (RIdsm_00797), metK_2 (RIdsm_01692).
(2) S-Adenosyl-L-methionine <=> S-Adenosyl-L-homocysteine. S-Adenosyl-L-methionine + DNA cytosine <=> S-Adenosyl-L-homocysteine + 5-Methylcytosine in DNA (R04858, EC 2.1.1.37). Catalysed by DNA (cytosine-5)-methyltransferase 1: banIM (RIdsm_02521).
(3) S-Adenosyl-L-homocysteine <=> L-Homocysteine. S-Adenosyl-L-homocysteine + H2O <=> Adenosine + L-Homocysteine (R00192, EC 3.13.2.1). Catalysed by adenosylhomocysteinase: ahcY_1 (RIdsm_00798), ahcY_2 (RIdsm_05270).
(4) L-Serine + L-Homocysteine <=> L-Cystathionine. Reaction R01290. No gene is listed for this step.

## GABA biosynthesis, prokaryotes, putrescine => GABA (module M00136, partly present)
(1) Putrescine <=> gamma-L-Glutamylputrescine. Reaction R07414. No gene is listed for this step.
(2) gamma-L-Glutamylputrescine <=> gamma-Glutamyl-gamma-aminobutyraldehyde. gamma-L-Glutamylputrescine + H2O + Oxygen <=> gamma-Glutamyl-gamma-aminobutyraldehyde + Ammonia + Hydrogen peroxide (R07415, EC 1.4.3.-). Catalysed by gamma-glutamylputrescine oxidase: puuB_7 (RIdsm_03318).
(3) gamma-Glutamyl-gamma-aminobutyraldehyde <=> 4-(L-gamma-Glutamylamino)butanoate. gamma-Glutamyl-gamma-aminobutyraldehyde + NAD+ + H2O <=> 4-(L-gamma-Glutamylamino)butanoate + NADH + H+ (R07417, EC 1.2.1.99). Catalysed by 4-(gamma-glutamylamino)butanal dehydrogenase: puuC_1 (RIdsm_00418), puuC_2 (RIdsm_00973), puuC_4 (RIdsm_01452), gbsA_3 (RIdsm_01461). Alternatively: gamma-Glutamyl-gamma-aminobutyraldehyde + NADP+ + H2O <=> 4-(L-gamma-Glutamylamino)butanoate + NADPH + H+ (R07418, EC 1.2.1.99). Catalysed by 4-(gamma-glutamylamino)butanal dehydrogenase: puuC_1, puuC_2, puuC_4, gbsA_3.
(4) 4-(L-gamma-Glutamylamino)butanoate <=> 4-Aminobutanoate. Reaction R07419. No gene is listed for this step.

## CMP-KDO biosynthesis, ribulose-5P => CMP-KDO (module M00063, partly present)
(1) D-Ribulose 5-phosphate <=> D-Arabinose 5-phosphate. D-Arabinose 5-phosphate <=> D-Ribulose 5-phosphate (R01530, EC 5.3.1.13). Catalysed by arabinose-5-phosphate isomerase: kdsD_1 (RIdsm_00583).
(2) D-Arabinose 5-phosphate <=> 3-Deoxy-D-manno-octulosonate 8-phosphate. 3-Deoxy-D-manno-octulosonate 8-phosphate + Orthophosphate <=> Phosphoenolpyruvate + D-Arabinose 5-phosphate + H2O (R03254, EC 2.5.1.55). Catalysed by 2-dehydro-3-deoxyphosphooctonate aldolase (KDO 8-P synthase): kdsA (RIdsm_00403).
(3) 3-Deoxy-D-manno-octulosonate 8-phosphate <=> 3-Deoxy-D-manno-octulosonate. Reaction R03350. No gene is listed for this step.
(4) 3-Deoxy-D-manno-octulosonate <=> CMP-3-deoxy-D-manno-octulosonate. CTP + 3-Deoxy-D-manno-octulosonate <=> Diphosphate + CMP-3-deoxy-D-manno-octulosonate (R03351, EC 2.7.7.38). Catalysed by 3-deoxy-manno-octulosonate cytidylyltransferase (CMP-KDO synthetase): kdsB_2 (RIdsm_05173).

## Pantothenate biosynthesis, valine/L-aspartate => pantothenate (module M00119, partly present)
(1) L-Valine <=> 3-Methyl-2-oxobutanoic acid. Reaction R01214 (ilvE_1, ilvE_3, ilvE_4, ilvE_5), as in step 5 of module M00019.
(2) 3-Methyl-2-oxobutanoic acid <=> 2-Dehydropantoate. 5,10-Methylenetetrahydrofolate + 3-Methyl-2-oxobutanoic acid + H2O <=> Tetrahydrofolate + 2-Dehydropantoate (R01226, EC 2.1.2.11). Catalysed by 3-methyl-2-oxobutanoate hydroxymethyltransferase: panB (RIdsm_00727).
(3) 2-Dehydropantoate <=> (R)-Pantoate. Reaction R02472. No gene is listed for this step.
(4) New starting compound: L-Aspartate <=> beta-Alanine. Reaction R00489. No gene is listed for this step.
(5) (R)-Pantoate + beta-Alanine <=> Pantothenate. ATP + (R)-Pantoate + beta-Alanine <=> AMP + Diphosphate + Pantothenate (R02473, EC 6.3.2.1). Catalysed by pantoate--beta-alanine ligase: panC (RIdsm_00571).

## Assimilatory sulfate reduction, sulfate => H2S (module M00176, partly present)
(1) Sulfate <=> Adenylyl sulfate. ATP + Sulfate <=> Diphosphate + Adenylyl sulfate (R00529, EC 2.7.7.4). Catalysed by sulfate adenylyltransferase: sat_cysC (RIdsm_04149).
(2) Adenylyl sulfate <=> 3'-Phosphoadenylyl sulfate. Reaction R00509. No gene is listed for this step.
(3) 3'-Phosphoadenylyl sulfate <=> Sulfite. Thioredoxin + 3'-Phosphoadenylyl sulfate <=> Thioredoxin disulfide + Sulfite + Adenosine 3',5'-bisphosphate (R02021, EC 1.8.4.8). Catalysed by phosphoadenosine phosphosulfate reductase: cysH (RIdsm_03224).
(4) Sulfite <=> Hydrogen sulfide. Hydrogen sulfide + 3 NADP+ + 3 H2O <=> Sulfite + 3 NADPH + 3 H+ (R00858, EC 1.8.1.2). Catalysed by sulfite reductase (NADPH) flavoprotein alpha-component: cysJ (RIdsm_05872); sulfite reductase (NADPH) hemoprotein beta-component: sir (RIdsm_03223).

## Isoleucine biosynthesis, pyruvate => 2-oxobutanoate (module M00535, partly present)
(1) Pyruvate <=> (R)-2-Methylmalate. Reaction R07399. No gene is listed for this step.
(2) (R)-2-Methylmalate <=> 2-Methylmaleate. (R)-2-Methylmalate <=> 2-Methylmaleate + H2O (R03896, EC 4.2.1.35). Catalysed by 3-isopropylmalate/(R)-2-methylmalate dehydratase large subunit: leuC_1, hacA, leuC_2; 3-isopropylmalate/(R)-2-methylmalate dehydratase small subunit: leuD_1, dmdB, leuD_2.
(3) 2-Methylmaleate <=> D-erythro-3-Methylmalate. 2-Methylmaleate + H2O <=> D-erythro-3-Methylmalate (R03898, EC 4.2.1.35). Catalysed by 3-isopropylmalate/(R)-2-methylmalate dehydratase large subunit: leuC_1, hacA, leuC_2; 3-isopropylmalate/(R)-2-methylmalate dehydratase small subunit: leuD_1, dmdB, leuD_2.
(4) D-erythro-3-Methylmalate <=> 2-Oxobutanoate. 2-Oxobutanoate + CO2 + NADH + H+ <=> D-erythro-3-Methylmalate + NAD+ (R00994, EC 1.1.1.85). Catalysed by 3-isopropylmalate dehydrogenase: leuB.

## Ectoine degradation, ectoine => aspartate (module M00919, partly present)
(1) Ectoine <=> N(alpha)-Acetyl-L-2,4-diaminobutyrate. Ectoine + H2O <=> N(alpha)-Acetyl-L-2,4-diaminobutyrate (R09800, EC 3.5.4.44). Catalysed by ectoine hydrolase: RIdsm_05126.
(2) N(alpha)-Acetyl-L-2,4-diaminobutyrate <=> L-2,4-Diaminobutanoate. Reaction R09801. No gene is listed for this step.
(3) L-2,4-Diaminobutanoate <=> L-Aspartate 4-semialdehyde. Reaction R06977 (ectB, tpa_6), as in step 3 of module M00033.
(4) L-Aspartate 4-semialdehyde <=> L-Aspartate. L-Aspartate 4-semialdehyde + NAD+ + H2O <=> L-Aspartate + NADH + H+ (R09805, EC 1.2.1.-). Catalysed by aspartate-semialdehyde dehydrogenase: gabD_3 (RIdsm_05120).

## Dimethylsulfoniopropionate (DMSP) degradation, demethylation pathway, DMSP => methanethiol (module M00990, partly present)
(1) S,S-Dimethyl-beta-propiothetin <=> 3-(Methylthio)propanoate. S,S-Dimethyl-beta-propiothetin + Tetrahydrofolate <=> 3-(Methylthio)propanoate + 5-Methyltetrahydrofolate (R10333, EC 2.1.1.269). Catalysed by dimethylsulfoniopropionate demethylase: dmdA_2 (RIdsm_03278).
(2) 3-(Methylthio)propanoate <=> 3-(Methylthio)propanoyl-CoA. ATP + 3-(Methylthio)propanoate + CoA <=> AMP + Diphosphate + 3-(Methylthio)propanoyl-CoA (R10820, EC 6.2.1.44). Catalysed by 3-(methylthio)propionyl---CoA ligase: RIdsm_00568, RIdsm_00980, RIdsm_03937.
(3) 3-(Methylthio)propanoyl-CoA <=> 3-(Methylthio)acryloyl-CoA. 3-(Methylthio)propanoyl-CoA + Acceptor <=> 3-(Methylthio)acryloyl-CoA + Reduced acceptor (R11130, EC 1.3.99.41). Catalysed by 3-(methylsulfanyl)propanoyl-CoA dehydrogenase: mmgC_1 (RIdsm_00031), mmgC_14 (RIdsm_03927).
(4) 3-(Methylthio)acryloyl-CoA <=> Methanethiol + Acetaldehyde. Reaction R10936. No gene is listed for this step.

## UDP-MurNAc biosynthesis, anhMurNAc => UDP-MurNAc (module M00996, partly present)
(1) 1,6-Anhydro-N-acetyl-beta-muramate <=> N-Acetylmuramic acid 6-phosphate. ATP + 1,6-Anhydro-N-acetyl-beta-muramate + H2O <=> ADP + N-Acetylmuramic acid 6-phosphate (R12755, EC 2.7.1.170). Catalysed by anhydro-N-acetylmuramic acid kinase: anmK (RIdsm_02591).
(2) N-Acetylmuramic acid 6-phosphate <=> N-Acetylmuramate. Reaction R11785. No gene is listed for this step.
(3) N-Acetylmuramate <=> N-Acetylmuramic acid alpha-1-phosphate. N-Acetylmuramate + ATP <=> N-Acetylmuramic acid alpha-1-phosphate + ADP (R11024, EC 2.7.1.221). Catalysed by N-acetylmuramate 1-kinase: RIdsm_05263.
(4) N-Acetylmuramic acid alpha-1-phosphate <=> UDP-N-acetylmuramate. N-Acetylmuramic acid alpha-1-phosphate + UTP <=> UDP-N-acetylmuramate + Diphosphate (R11025, EC 2.7.7.99). Catalysed by N-acetyl-alpha-D-muramate 1-phosphate uridylyltransferase: RIdsm_05262.

## Polyamine biosynthesis, arginine => agmatine => putrescine => spermidine (module M00133, partly present)
(1) L-Arginine <=> Agmatine. L-Arginine <=> Agmatine + CO2 (R00566, EC 4.1.1.19). Catalysed by arginine decarboxylase: speA (RIdsm_04347).
(2) Agmatine <=> Putrescine. Agmatine + H2O <=> Putrescine + Urea (R01157, EC 3.5.3.11). Catalysed by agmatinase: pah (RIdsm_02633), speB_1 (RIdsm_03144).
(3) New starting compound: S-Adenosyl-L-methionine <=> S-Adenosylmethioninamine. Reaction R00178. No gene is listed for this step.
(4) S-Adenosylmethioninamine + Putrescine <=> Spermidine. Reaction R01920. No gene is listed for this step.

## GABA biosynthesis, eukaryotes, putrescine => GABA (module M00135, partly present)
(1) Putrescine <=> N-Acetylputrescine. Reaction R01156. No gene is listed for this step.
(2) N-Acetylputrescine <=> N4-Acetylaminobutanal. N-Acetylputrescine + H2O + Oxygen <=> N4-Acetylaminobutanal + Ammonia + Hydrogen peroxide (R04025, EC 1.4.3.4). Catalysed by monoamine oxidase: RIdsm_00324.
(3) N4-Acetylaminobutanal <=> 4-Acetamidobutanoate. N4-Acetylaminobutanal + NAD+ + H2O <=> 4-Acetamidobutanoate + NADH + H+ (R05050, EC 1.2.1.3). Catalysed by aldehyde dehydrogenase (NAD+): aldA_1 (RIdsm_00390), ald_1 (RIdsm_01226), puuC_3 (RIdsm_01236), aldA_3 (RIdsm_02179), ald_3 (RIdsm_04943).
(4) 4-Acetamidobutanoate <=> 4-Aminobutanoate. Reaction R01987. No gene is listed for this step.

## Hydroxyproline degradation, trans-4-hydroxy-L-proline => 2-oxoglutarate (module M00948, partly present)
(1) Hydroxyproline <=> cis-4-Hydroxy-D-proline. Reaction R03296. No gene is listed for this step.
(2) cis-4-Hydroxy-D-proline <=> 1-Pyrroline-4-hydroxy-2-carboxylate. Reaction R11428. No gene is listed for this step.
(3) 1-Pyrroline-4-hydroxy-2-carboxylate <=> 2,5-Dioxopentanoate. 1-Pyrroline-4-hydroxy-2-carboxylate + H2O <=> 2,5-Dioxopentanoate + Ammonia (R02280, EC 3.5.4.22). Catalysed by 1-pyrroline-4-hydroxy-2-carboxylate deaminase: dapA_6 (RIdsm_05106).
(4) 2,5-Dioxopentanoate <=> 2-Oxoglutarate. 2,5-Dioxopentanoate + NADP+ + H2O <=> 2-Oxoglutarate + NADPH + H+ (R00264, EC 1.2.1.26, 1.2.1.3). Catalysed by aldehyde dehydrogenase (NAD+): aldA_1, ald_1, puuC_3, aldA_3, ald_3; 2,5-dioxopentanoate dehydrogenase: aldH (RIdsm_00840).

## Further reactions
  (25R)-3alpha,7alpha,12alpha-Trihydroxy-5beta-cholestan-26-oyl-CoA <=> (25S)-3alpha,7alpha,12alpha-Trihydroxy-5beta-cholestan-26-oyl-CoA (R08734, EC 5.1.99.4). Catalysed by alpha-methylacyl-CoA racemase: bbsE (RIdsm_00366), frc_9 (RIdsm_05550).
  (25R)-3alpha,7alpha-Dihydroxy-5beta-cholestanoyl-CoA <=> (25S)-3alpha,7alpha-Dihydroxy-5beta-cholestanoyl-CoA (R08739, EC 5.1.99.4). Catalysed by alpha-methylacyl-CoA racemase: bbsE, frc_9.
  4-Hydroxybutyryl-CoA <=> Crotonoyl-CoA. 4-Hydroxybutyryl-CoA <=> Crotonoyl-CoA + H2O (R10782, EC 4.2.1.120). Catalysed by 4-hydroxybutyryl-CoA dehydratase / vinylacetyl-CoA-Delta-isomerase: abfD (RIdsm_00769).
  Catechol <=> 2-Hydroxymuconate semialdehyde. Catechol + Oxygen <=> 2-Hydroxymuconate semialdehyde (R00816, EC 1.13.11.2). Catalysed by catechol 2,3-dioxygenase: catE (RIdsm_04610).
  2-Hydroxymuconate <=> gamma-Oxalocrotonate (R03966, EC 5.3.2.6). Catalysed by 4-oxalocrotonate tautomerase: RIdsm_01631, RIdsm_02379, RIdsm_03311.
  2-Hydroxy-2,4-pentadienoate <=> 4-Hydroxy-2-oxopentanoate. 2-Hydroxy-2,4-pentadienoate + H2O <=> 4-Hydroxy-2-oxopentanoate (R02601, EC 4.2.1.80). Catalysed by 2-keto-4-pentenoate hydratase: tesE (RIdsm_04103).
  4-Methylcatechol <=> 2-Hydroxy-5-methyl-cis,cis-muconic semialdehyde. 4-Methylcatechol + Oxygen <=> 2-Hydroxy-5-methyl-cis,cis-muconic semialdehyde (R05295, EC 1.13.11.2). Catalysed by catechol 2,3-dioxygenase: catE.
  2-Hydroxy-5-methyl-cis,cis-muconate <=> 2-Oxo-5-methyl-cis-muconate (R05389, EC 5.3.2.6). Catalysed by 4-oxalocrotonate tautomerase: RIdsm_01631, RIdsm_02379, RIdsm_03311.
  3-Oxo-OPC8-CoA <=> OPC6-CoA. OPC6-CoA + Acetyl-CoA <=> CoA + 3-Oxo-OPC8-CoA (R07891, EC 2.3.1.16). Catalysed by acetyl-CoA acyltransferase: fadA_1, fadA_2, fadA_3, fadA_6.
  3-Oxo-OPC6-CoA <=> OPC4-CoA. OPC4-CoA + Acetyl-CoA <=> CoA + 3-Oxo-OPC6-CoA (R07895, EC 2.3.1.16). Catalysed by acetyl-CoA acyltransferase: fadA_1, fadA_2, fadA_3, fadA_6.
  3-Oxo-OPC4-CoA <=> (+)-7-Isojasmonic acid CoA. (+)-7-Isojasmonic acid CoA + Acetyl-CoA <=> CoA + 3-Oxo-OPC4-CoA (R07899, EC 2.3.1.16). Catalysed by acetyl-CoA acyltransferase: fadA_1, fadA_2, fadA_3, fadA_6.
  Pyruvate <=> Oxaloacetate. ATP + Pyruvate + HCO3- <=> ADP + Orthophosphate + Oxaloacetate (R00344, EC 6.4.1.1). Catalysed by pyruvate carboxylase: cfiB (RIdsm_00298).
  5'-Methylthioadenosine <=> S-Methyl-5-thio-D-ribose 1-phosphate. 5'-Methylthioadenosine + Orthophosphate <=> Adenine + S-Methyl-5-thio-D-ribose 1-phosphate (R01402, EC 2.4.2.28). Catalysed by 5'-methylthioadenosine phosphorylase: mtnP (RIdsm_04672); purine-nucleoside/S-methyl-5'-thioadenosine phosphorylase / adenosine deaminase: yfiH.
  Phosphoenolpyruvate <=> Pyruvate. ATP + Pyruvate <=> ADP + Phosphoenolpyruvate (R00200, EC 2.7.1.40). Catalysed by pyruvate kinase: ttuE (RIdsm_00330).
  (5S,6S)-6-Amino-5-hydroxycyclohexa-1,3-diene-1-carboxylate <=> (1R,6S)-6-Amino-5-oxocyclohex-2-ene-1-carboxylate (R09707, EC 5.3.3.17). Catalysed by trans-2,3-dihydro-3-hydroxyanthranilate isomerase: phzF (RIdsm_03052).
  5-Methylphenazine-1-carboxylate <=> Pyocyanine. 5-Methylphenazine-1-carboxylate + NADH + Oxygen <=> Pyocyanine + NAD+ + CO2 + H2O (R11346, EC 1.14.13.218). Catalysed by 5-methylphenazine-1-carboxylate 1-monooxygenase: xlnD (RIdsm_02011).
  (1R,6R)-6-Hydroxy-2-succinylcyclohexa-2,4-diene-1-carboxylate <=> 2-Succinylbenzoate. 2-Succinylbenzoate + H2O <=> (1R,6R)-6-Hydroxy-2-succinylcyclohexa-2,4-diene-1-carboxylate (R04031, EC 4.2.1.113). Catalysed by o-succinylbenzoate synthase: menC (RIdsm_05635).
  L-Pipecolate <=> (S)-2,3,4,5-Tetrahydropyridine-2-carboxylate. (S)-2,3,4,5-Tetrahydropyridine-2-carboxylate <=> L-Pipecolate (R08414). Catalysed by L-pipecolate oxidase: puuB_8 (RIdsm_04368).
  L-2-Aminoadipate 6-semialdehyde <=> L-2-Aminoadipate (R13037). Catalysed by L-aminoadipate-semialdehyde dehydrogenase: gabD_1 (RIdsm_04374).
  N6-(L-1,3-Dicarboxypropyl)-L-lysine <=> L-Lysine. N6-(L-1,3-Dicarboxypropyl)-L-lysine + NAD+ + H2O <=> L-Lysine + 2-Oxoglutarate + NADH + H+ (R00715, EC 1.5.1.7). Catalysed by saccharopine dehydrogenase (NAD+, L-lysine forming): RIdsm_04909.
  Demethylmenaquinol <=> Menaquinol. Demethylmenaquinol + S-Adenosyl-L-methionine <=> Menaquinol + S-Adenosyl-L-homocysteine (R09736, EC 2.1.1.163). Catalysed by demethylmenaquinone methyltransferase / 2-methoxy-6-polyprenyl-1,4-benzoquinol methylase: ubiE_7.
  Xylitol <=> D-Xylulose. Xylitol + NAD+ <=> D-Xylulose + NADH + H+ (R01896, EC 1.1.1.14). Catalysed by L-iditol 2-dehydrogenase: RIdsm_01597.
  trans-Cinnamate <=> cis-3-(3-Carboxyethenyl)-3,5-cyclohexadiene-1,2-diol. trans-Cinnamate + Oxygen + NADH + H+ <=> cis-3-(3-Carboxyethenyl)-3,5-cyclohexadiene-1,2-diol + NAD+ (R06783, EC 1.14.12.19). Catalysed by 3-phenylpropionate/trans-cinnamate dioxygenase ferredoxin reductase component: fdr (RIdsm_04573).
  trans-3-Hydroxycinnamate <=> trans-2,3-Dihydroxycinnamate. trans-3-Hydroxycinnamate + Oxygen + NADH + H+ <=> trans-2,3-Dihydroxycinnamate + H2O + NAD+ (R06787, EC 1.14.13.127). Catalysed by 3-(3-hydroxy-phenyl)propionate hydroxylase: mhpA (RIdsm_04844).
  Coproporphyrin III <=> Fe-coproporphyrin III. Fe-coproporphyrin III + 2 H+ <=> Coproporphyrin III + Fe2+ (R11329, EC 4.99.1.9). Catalysed by protoporphyrin/coproporphyrin ferrochelatase: hemH.
  Oxaloacetate <=> L-Aspartate. L-Aspartate + 2-Oxoglutarate <=> Oxaloacetate + L-Glutamate (R00355, EC 2.6.1.1). Catalysed by aspartate aminotransferase: RIdsm_03356, RIdsm_04371; aspartate aminotransferase: tyrB.
  Glycine <=> 5-Aminolevulinate. Succinyl-CoA + Glycine <=> 5-Aminolevulinate + CoA + CO2 (R00830, EC 2.3.1.37). Catalysed by 5-aminolevulinate synthase: hemA_1 (RIdsm_01767), hemA_2 (RIdsm_03187).
  Sirohydrochlorin <=> Siroheme. Siroheme + 2 H+ <=> Fe2+ + Sirohydrochlorin (R02864, EC 4.99.1.4). Catalysed by uroporphyrin-III C-methyltransferase / precorrin-2 dehydrogenase / sirohydrochlorin ferrochelatase: cysG.
  N-Acetyl-L-citrulline <=> L-Citrulline. N-Acetyl-L-citrulline + H2O <=> Acetate + L-Citrulline (R09107, EC 3.5.1.16). Catalysed by acetylornithine deacetylase: argE_1, argE_2, RIdsm_03495, argE_3.
  Anthraniloyl-CoA <=> 2-Methylquinolin-4-ol. Anthraniloyl-CoA + 2 Malonyl-CoA <=> 2-Methylquinolin-4-ol + 3 CO2 + 3 CoA (R12049, EC 2.3.1.-). Catalysed by acyl carrier protein: acpP_1 (RIdsm_02276), acpP_2 (RIdsm_02816).
  Indoleglycerol phosphate <=> Indole. Indoleglycerol phosphate <=> Indole + D-Glyceraldehyde 3-phosphate (R02340, EC 4.2.1.20). Catalysed by tryptophan synthase alpha chain: trpA; tryptophan synthase beta chain: trpB.
  Acetate <=> Acetyl phosphate. ATP + Acetate <=> ADP + Acetyl phosphate (R00315, EC 2.7.2.1). Catalysed by acetate kinase: tdcD (RIdsm_00344).
  Acetate <=> Acetyl-CoA. ATP + Acetate + CoA <=> AMP + Diphosphate + Acetyl-CoA (R00235, EC 6.2.1.1). Catalysed by acetyl-CoA synthetase: acsA_1 (RIdsm_01157), acsA_2 (RIdsm_02333), acsA_3 (RIdsm_03706), acs (RIdsm_05468).
  L-Gulonate <=> L-Gulono-1,4-lactone. L-Gulono-1,4-lactone + H2O <=> L-Gulonate (R02933, EC 3.1.1.17). Catalysed by gluconolactonase: RIdsm_01104, gnl (RIdsm_01530), RIdsm_01588.
  5,10-Methylenetetrahydrofolate <=> 5-Methyltetrahydrofolate. 5-Methyltetrahydrofolate + NAD+ <=> 5,10-Methylenetetrahydrofolate + NADH + H+ (R07168, EC 1.5.1.54). Catalysed by methylenetetrahydrofolate reductase (NADH): metF_1 (RIdsm_00794), RIdsm_02807, metF_2 (RIdsm_03759).
  D-Galactonate <=> 2-Dehydro-3-deoxy-D-galactonate. D-Galactonate <=> 2-Dehydro-3-deoxy-D-galactonate + H2O (R03033, EC 4.2.1.6). Catalysed by galactonate dehydratase: dgoD_2 (RIdsm_01437), dgoD_3 (RIdsm_01660), dgoD_4 (RIdsm_03460).
  Thiamine <=> Thiamin diphosphate. ATP + Thiamine <=> AMP + Thiamin diphosphate (R00619, EC 2.7.6.2). Catalysed by thiamine pyrophosphokinase: RIdsm_04857.
  L-Tryptophan <=> Tryptamine. L-Tryptophan <=> Tryptamine + CO2 (R00685, EC 4.1.1.105, 4.1.1.28). Catalysed by aromatic-L-amino-acid/L-tryptophan decarboxylase: ddc (RIdsm_05196).
  2-trans,6-trans-Farnesal <=> Farnesoic acid. 2-trans,6-trans-Farnesal + NAD+ + H2O <=> Farnesoic acid + NADH + H+ (R08146, EC 1.2.1.3). Catalysed by aldehyde dehydrogenase (NAD+): aldA_1, ald_1, puuC_3, aldA_3, ald_3.
  (S)-Malate <=> Glyoxylate. (S)-Malate + CoA <=> Acetyl-CoA + H2O + Glyoxylate (R00472, EC 2.3.3.9). Catalysed by malate synthase: glcB (RIdsm_02577).
  5-Hydroxyisourate <=> 5-Hydroxy-2-oxo-4-ureido-2,5-dihydro-1H-imidazole-5-carboxylate. 5-Hydroxyisourate + H2O <=> 5-Hydroxy-2-oxo-4-ureido-2,5-dihydro-1H-imidazole-5-carboxylate (R06601, EC 3.5.2.17). Catalysed by 5-hydroxyisourate hydrolase: pucM (RIdsm_03916).
  (S)-Allantoin <=> Allantoate. (S)-Allantoin + H2O <=> Allantoate (R02425, EC 3.5.2.5). Catalysed by allantoinase: uao (RIdsm_03917).
  Maleamate <=> Maleic acid. Maleic acid + Ammonia <=> Maleamate + H2O (R03540, EC 3.5.1.107). Catalysed by maleamate amidohydrolase: nicF (RIdsm_00915).
  Maleic acid <=> Fumarate (R01087, EC 5.2.1.1). Catalysed by maleate isomerase: RIdsm_00949, RIdsm_00969, RIdsm_02592, RIdsm_04436.
  L-Threonine <=> 2-Oxobutanoate. L-Threonine <=> 2-Oxobutanoate + Ammonia (R00996, EC 4.3.1.19). Catalysed by threonine dehydratase: tdcB_1, psdht_1, psdht_2, tdcB_2, ilvA.
  7,8-Dihydroneopterin 3'-triphosphate <=> 6-Pyruvoyltetrahydropterin. 7,8-Dihydroneopterin 3'-triphosphate <=> 6-Pyruvoyltetrahydropterin + Triphosphate (R04286, EC 4.2.3.12). Catalysed by 6-pyruvoyltetrahydropterin/6-carboxytetrahydropterin synthase: queD.
  L-Tyrosine <=> Tyramine. L-Tyrosine <=> Tyramine + CO2 (R00736, EC 4.1.1.28). Catalysed by aromatic-L-amino-acid/L-tryptophan decarboxylase: ddc.
  Ammonia <=> L-Glutamine. ATP + L-Glutamate + Ammonia <=> ADP + Orthophosphate + L-Glutamine (R00253, EC 6.3.1.2). Catalysed by glutamine synthetase: glnA_1 (RIdsm_00409), glnA_2 (RIdsm_01087), glnII (RIdsm_01623), glnA_3 (RIdsm_02252), glnT (RIdsm_02435), puuA_1 (RIdsm_03315), puuA_2 (RIdsm_03317).
  Very-long-chain acyl-CoA <=> Very-long-chain alpha-carboxyacyl-CoA. ATP + Very-long-chain acyl-CoA + HCO3- <=> ADP + Orthophosphate + Very-long-chain alpha-carboxyacyl-CoA (R13256, EC 6.4.1.-). Catalysed by acetyl-CoA/propionyl-CoA/long-chain acyl-CoA carboxylase, biotin carboxylase, biotin carboxyl carrier protein: accA1_5.
  (2R)-3-Sulfolactate <=> 3-Sulfopyruvate. (2R)-3-Sulfolactate + NAD+ <=> 3-Sulfopyruvate + NADH + H+ (R07136, EC 1.1.1.37). Catalysed by malate dehydrogenase: mdh_3.
  Sedoheptulose 7-phosphate <=> D-glycero-beta-D-manno-Heptose 7-phosphate (R05645, EC 5.3.1.28). Catalysed by D-sedoheptulose 7-phosphate isomerase: gmhA (RIdsm_04038).
  3-Oxopropanoate <=> Acetyl-CoA. 3-Oxopropanoate + CoA + NAD+ <=> Acetyl-CoA + CO2 + NADH + H+ (R00705, EC 1.2.1.18, 1.2.1.27). Catalysed by malonate-semialdehyde dehydrogenase (acetylating) / methylmalonate-semialdehyde dehydrogenase: iolA (RIdsm_01324), mmsA (RIdsm_02607).
  3-Oxopropanoate <=> Acetyl-CoA. 3-Oxopropanoate + CoA + NADP+ <=> Acetyl-CoA + CO2 + NADPH + H+ (R00706, EC 1.2.1.18). Catalysed by malonate-semialdehyde dehydrogenase (acetylating) / methylmalonate-semialdehyde dehydrogenase: iolA, mmsA.
  O-Phospho-L-homoserine <=> L-Threonine. O-Phospho-L-homoserine + H2O <=> L-Threonine + Orthophosphate (R01466, EC 4.2.3.1). Catalysed by threonine synthase: thrC (RIdsm_03979).
  Reduced FMN <=> FMN. Reduced FMN + NAD+ <=> FMN + NADH + H+ (R05705, EC 1.5.1.36). Catalysed by flavin-dependent trigonelline monooxygenase, reductase component: hsaB_1 (RIdsm_01101), ntaB_2 (RIdsm_01320).
  5-Carboxymethyl-2-hydroxymuconate <=> 5-Carboxy-2-oxohept-3-enedioate (R04379, EC 5.3.3.10). Catalysed by 5-carboxymethyl-2-hydroxymuconate isomerase: RIdsm_00334.
  Cyclohexane-1-carbonyl-CoA <=> Cyclohex-1-ene-1-carbonyl-CoA. Cyclohexane-1-carbonyl-CoA + Acceptor <=> Cyclohex-1-ene-1-carbonyl-CoA + Reduced acceptor (R05619, EC 1.3.-.-). Catalysed by cyclohexanecarboxyl-CoA dehydrogenase: acdA_12 (RIdsm_05475).
  2-Hydroxycyclohexane-1-carbonyl-CoA <=> 2-Oxocyclohexane-1-carbonyl-CoA. 2-Hydroxycyclohexane-1-carbonyl-CoA + NAD+ <=> 2-Oxocyclohexane-1-carbonyl-CoA + NADH + H+ (R05582, EC 1.1.1.-). Catalysed by 2-hydroxycyclohexanecarboxyl-CoA dehydrogenase: fabG_17 (RIdsm_05467).
  Trimethylamine <=> 2-(Methylthio)ethanesulfonate. Trimethylamine + Coenzyme M <=> 2-(Methylthio)ethanesulfonate + Dimethylamine (R09124, EC 2.1.1.250). Catalysed by trimethylamine---corrinoid protein Co-methyltransferase: RIdsm_00419, RIdsm_01014, RIdsm_02295, RIdsm_02824, RIdsm_02861, RIdsm_03524, RIdsm_04378, RIdsm_04796, RIdsm_05141, RIdsm_05411.
  Acetoacetate <=> (R)-3-Hydroxybutanoate. (R)-3-Hydroxybutanoate + NAD+ <=> Acetoacetate + NADH + H+ (R01361, EC 1.1.1.30). Catalysed by 3-hydroxybutyrate dehydrogenase: bdhA_2 (RIdsm_01289), bdhA_4 (RIdsm_02112), bdhA_5 (RIdsm_02701), bdhA_6 (RIdsm_03717).
  Uracil <=> (Z)-3-Ureidoacrylate peracid. Uracil + Reduced FMN + Oxygen <=> (Z)-3-Ureidoacrylate peracid + FMN (R09936, EC 1.14.99.46). Catalysed by flavin reductase: rutF_2 (RIdsm_01868).
  (Z)-3-Ureidoacrylate peracid <=> (Z)-3-Peroxyaminoacrylate. (Z)-3-Ureidoacrylate peracid + H2O <=> (Z)-3-Peroxyaminoacrylate + Carbamate (R09947, EC 3.5.1.110). Catalysed by ureidoacrylate peracid hydrolase: rutB (RIdsm_01308).
  3-Aminopropanal <=> beta-Alanine. 3-Aminopropanal + NAD+ + H2O <=> beta-Alanine + NADH + H+ (R00904, EC 1.2.1.3). Catalysed by aldehyde dehydrogenase (NAD+): aldA_1, ald_1, puuC_3, aldA_3, ald_3.
  S,S-Dimethyl-beta-propiothetin <=> Dimethyl sulfide + Acrylic acid (R02574, EC 4.4.1.3). Catalysed by dimethylpropiothetin dethiomethylase: dddL (RIdsm_03057).
  gamma-Carotene <=> 1'-Hydroxy-gamma-carotene. gamma-Carotene + H2O <=> 1'-Hydroxy-gamma-carotene (R07516, EC 4.2.1.131). Catalysed by carotenoid 1,2-hydratase: RIdsm_01750.
  1'-Hydroxy-1',2'-dihydro-beta,psi-caroten-4'-one <=> Thiothece-474. 1'-Hydroxy-1',2'-dihydro-beta,psi-caroten-4'-one + S-Adenosyl-L-methionine <=> Thiothece-474 + S-Adenosyl-L-homocysteine (R12753, EC 2.1.1.210). Catalysed by demethylspheroidene O-methyltransferase: crtF_1.
  1D-myo-Inositol 3-phosphate <=> myo-Inositol. 1D-myo-Inositol 3-phosphate + H2O <=> myo-Inositol + Orthophosphate (R01187, EC 3.1.3.25). Catalysed by myo-inositol-1(or 4)-monophosphatase: suhB_2 (RIdsm_03553), suhB_4 (RIdsm_03906), suhB_5 (RIdsm_04037).
